One subsystem of bin10.mdl (vicru93/Community-scale-metabolic-modelling-in-AD), a genome-scale metabolic model of an organism or community that the file does not name: 12 reactions and 2 genes.
The model file names no subsystems; reactions are grouped by the subsystem or pathway that their identifiers have in BiGG, VMH, KEGG or MetaCyc, so a group may be only a fragment of its pathway.

1. (R)-3-Hydroxytetradecanoly-[acyl-carrier-protein]:UDP-N-acetyl-glucosamine 3-O-(3-hydroxytetradecanoyl)transferase, EC 2.3.1.129
   UDP-N-acetylglucosamine + H+ + HMA -> UDP-3-O-(beta-hydroxymyristoyl)-N-acetylglucosamine + ACP  (cytosol)
   Genes: bin10.fa_assembly.RAST.CDS.762_mRNA and bin10.fa_assembly.RAST.CDS.762
   Rhea 13928, 13926; KEGG R04567; MetaNetX MNXR105028

2. UDP-3-O-[(3R)-3-hydroxymyristoyl]-N-acetylglucosamine amidohydrolase, EC 3.5.1.108
   H2O + UDP-3-O-(beta-hydroxymyristoyl)-N-acetylglucosamine -> Acetate + UDP-3-O-(beta-hydroxymyristoyl)-D-glucosamine  (cytosol)
   Rhea 25212, 25210; KEGG R04587; MetaNetX MNXR105110, MNXR138918

3. (3R)-3-hydroxymyristoyl-[acyl-carrier protein]:UDP-3-O-[(3R)-3-hydroxymyristoyl]-alpha-D-glucosamine N-acetyltransferase, EC 2.3.1.191
   UDP-3-O-(beta-hydroxymyristoyl)-D-glucosamine + HMA -> UDP-2,3-bis(3-hydroxytetradecanoyl)glucosamine + ACP  (cytosol)
   Rhea 17818, 17820; KEGG R04550; MetaNetX MNXR105007, MNXR142219

4. UDP-2,3-bis(3-hydroxytetradecanoyl)glucosamine:2,3-bis-(3-hydroxytetradecanoyl)-alpha-D-glucosaminyl-1-phosphate 2,3-bis(3-hydroxytetradecanoyl)-glucosaminyltransferase, EC 2.4.1.182
   UDP-2,3-bis(3-hydroxytetradecanoyl)glucosamine + Lipid X -> UDP + Lipid A disaccharide  (cytosol)
   Rhea 22671, 22669; KEGG R04606; MetaNetX MNXR101119

5. ATP:2,3,2',3'-tetrakis(3-hydroxytetradecanoyl)-D-glucosaminyl-beta-D-1,6-glucosaminyl-alpha-phosphate 4-O'-phosphotransferase, EC 2.7.1.130
   Lipid A disaccharide + ATP -> Lipid IV(A) + ADP + H+  (cytosol)
   Rhea 20701, 20703; KEGG R04657; MetaNetX MNXR104762

6. CMP-3-deoxy-D-manno-oct-2-ulosonate:lipid IVA 3-deoxy-D-manno-oct-2-ulosonate transferase, EC 2.4.99.12
   CMP-KDO + Lipid IV(A) -> CMP + H+ + KDO-lipid IV(A)  (cytosol)
   Rhea 28069, 28067; KEGG R04658; MetaNetX MNXR101683

7. CMP-3-deoxy-D-manno-oct-2-ulosonate:(KDO)-lipid IVA 3-deoxy-D-manno-oct-2-ulosonate transferase, EC 2.4.99.13
   KDO-lipid IV(A) + CMP-KDO -> CMP + H+ + kdo2-lipid iva  (cytosol)
   Rhea 28063, 28065; KEGG R06285, R05074; MetaNetX MNXR101684

8. Endotoxin Synthesis (lauroyl transferase), EC 2.3.1.-, 2.3.1.241
   kdo2-lipid iva + Dodecanoyl-ACP -> Lauroyl-KDO2-lipid IV(A) + ACP  (cytosol)
   Rhea 28443, 28445; KEGG R05146; MetaNetX MNXR109353, MNXR116017

9. UDP-2,3-bis[(3R)-3-hydroxymyristoyl]-alpha-D-glucosamine 2,3-bis[(3R)-3-hydroxymyristoyl]-beta-D-glucosaminyl 1-phosphate phosphohydrolase, EC 3.6.1.54
   H2O + UDP-2,3-bis(3-hydroxytetradecanoyl)glucosamine -> 2 H+ + UMP + Lipid X  (cytosol)
   Rhea 25214, 25216; KEGG R04549; MetaNetX MNXR105170

10. phosphoenolpyruvate:D-arabinose-5-phosphate C-(1-carboxyvinyl)transferase (phosphate-hydrolysing, 2-carboxy-2-oxoethyl-forming), EC 4.1.2.16, 2.5.1.55
   H2O + Phosphoenolpyruvate + D-Arabinose5-phosphate -> 3-Deoxy-D-manno-octulosonate8-phosphate + Phosphate  (cytosol)
   Rhea 14054, 14056; KEGG R03254; MetaNetX MNXR100934

11. 3-Deoxy-D-manno-octulosonate-8-phosphate 8-phosphohydrolase, EC 3.1.3.45
   H2O + 3-Deoxy-D-manno-octulosonate8-phosphate -> KDO + Phosphate  (cytosol)
   Rhea 11503, 11501; KEGG R03350; MetaNetX MNXR100933, MNXR108110

12. CTP:3-deoxy-D-manno-octulosonate cytidylyltransferase, EC 2.7.7.38
   CTP + KDO -> CMP-KDO + PPi + H+  (cytosol)
   Rhea 23451, 23449; KEGG R03351; MetaNetX MNXR108111

Subsystem: Lipopolysaccharide biosynthesis